One subsystem of new_model_add_3 (marichards/methanococcus), a genome-scale metabolic model of an organism or community that the file does not name: 27 reactions and 24 genes.
The model file names no subsystems; reactions are grouped by the subsystem or pathway that their identifiers have in BiGG, VMH, KEGG or MetaCyc, so a group may be only a fragment of its pathway.

reaction | equation | compartment | EC | gene rule | PMID
ATP:nucleoside-diphosphate phosphatransferase | ATP + dUDP ⇌ ADP + dUTP | cytosol | 2.7.4.6 | fig|267377.1.peg.283 | -
dUTP nucleotidohydrolase | H2O + dUTP → PPi + dUMP | cytosol | 3.6.1.19, 3.6.1.23 | fig|267377.1.peg.1075 | -
5,10-Methylenetetrahydrofolate:dUMP C-methyltransferase | dUMP + 5-10-Methylenetetrahydrofolate → dTMP + Dihydrofolate | cytosol | 2.1.1.45 | fig|267377.1.peg.1379 or fig|267377.1.peg.986 | -
ATP:dTMP phosphotransferase | ATP + dTMP ⇌ ADP + dTDP | cytosol | 2.7.4.12, 2.7.4.13, 2.7.4.9 | fig|267377.1.peg.1034 | -
ATP:nucleoside-diphosphate phosphatransferase | ATP + dTDP ⇌ ADP + TTP | cytosol | 2.7.4.6 | fig|267377.1.peg.283 | -
Cytosine aminohydrolase | H + H2O + Cytosine → NH3 + Uracil | cytosol | 3.5.4.1 | fig|267377.1.peg.869 | -
UMP:pyrophosphate phosphoribosyltransferase | Uracil + PRPP → PPi + UMP | cytosol | 2.4.2.9 | unknown gene and fig|267377.1.peg.680 | -
ATP:nucleoside-phosphate phosphotransferase | ATP + UMP → ADP + UDP | cytosol | 2.7.4.14, 2.7.4.22, 2.7.4.4 | fig|267377.1.peg.385 | -
Uracil hydro-lyase (adding D-ribose 5-phosphate) | ribose-5-phosphate + Uracil → H2O + Pseudouridine_5'-phosphate | cytosol | 3.2.-.-, 4.2.1.70 | unknown gene and fig|267377.1.peg.268 | -
ATP:nucleoside-diphosphate phosphatransferase | ATP + UDP ⇌ ADP + UTP | cytosol | 2.7.4.6 | fig|267377.1.peg.283 | -
UTP:ammonia ligase(ADP-forming) | ATP + NH3 + UTP ⇌ 2 H + Phosphate + ADP + CTP | cytosol | 6.3.4.2 | fig|267377.1.peg.893 | -
ATP:nucleoside-diphosphate phosphatransferase | ATP + CDP ⇌ ADP + CTP | cytosol | 2.7.4.6 | fig|267377.1.peg.283 | -
Ribonucleotide reductase: CTP | Reduced thioredoxin + CTP → Oxidized thioredoxin + H2O + dCTP | cytosol | 1.17.4.2 | fig|267377.1.peg.227 | -
ATP:nucleoside-diphosphate phosphatransferase | ATP + dCDP ⇌ ADP + dCTP | cytosol | 2.7.4.6 | fig|267377.1.peg.283 | -
TRDR | H + Oxidized thioredoxin + NADPH ⇌ Reduced thioredoxin + NADP | cytosol | 1.6.4.5, 1.8.1.9 | fig|267377.1.peg.959 | -
Ribonucleotide reductase: UTP | Reduced thioredoxin + UTP → Oxidized thioredoxin + H2O + dUTP | cytosol | 1.17.4.2 | fig|267377.1.peg.227 | -
UTP:ammonia ligase(ADP-forming) | H2O + ATP + L-Glutamine + UTP → 2 H + Phosphate + ADP + CTP + L-Glutamate | cytosol | 6.3.4.2 | fig|267377.1.peg.893 | -
P1,P4-Bis(5'-nucleosyl)-tetraphosphate nucleotidohydrolase | H2O + UppppU → UMP + UTP | cytosol | 3.6.1.17 | fig|267377.1.peg.331 | -
ATP:CMP phosphotransferase | ATP + dCMP ⇌ ADP + dCDP | cytosol | 2.7.4.14, 2.7.4.25 | fig|267377.1.peg.626 | -
(S)-Dihydroorotate:oxygen oxidoreductase | S-Dihydroorotate + O2 → H2O2 + Orotate | cytosol | 1.3.3.1, 1.3.98.1 | fig|267377.1.peg.439 and fig|267377.1.peg.919 | -
Orotidine-5'-phosphate:pyrophosphate phosphoribosyltransferase | PRPP + Orotate → PPi + Orotidylic_acid | cytosol | 2.4.2.10 | fig|267377.1.peg.79 or fig|267377.1.peg.1492 | -
Orotidine-5'-phosphate carboxy-lyase | H + Orotidylic_acid → CO2 + UMP | cytosol | 4.1.1.23 | fig|267377.1.peg.602 | -
ATP:CMP phosphotransferase | ATP + CMP ⇌ ADP + CDP | cytosol | 2.7.4.14, 2.7.4.25 | fig|267377.1.peg.626 | -
(S)-Dihydroorotate amidohydrolase | H2O + S-Dihydroorotate ⇌ H + N-Carbamoyl-L-aspartate | cytosol | 3.5.2.3 | fig|267377.1.peg.1009 | -
Carbon-dioxide:L-glutamine amido-ligase (ADP-forming, | H2O + 2 ATP + H2CO3 + L-Glutamine → H + Phosphate + 2 ADP + L-Glutamate + Carbamoylphosphate | cytosol | 6.3.5.5 | fig|267377.1.peg.1589 and fig|267377.1.peg.1013 | -
Carbamoyl-phosphate:L-aspartate carbamoyltransferase | L-Aspartate + Carbamoylphosphate → 2 H + Phosphate + N-Carbamoyl-L-aspartate | cytosol | 2.1.3.2 | fig|267377.1.peg.1104 or fig|267377.1.peg.1659 | -
ITP:cytidine 5'-phosphotransferase | ITP + Cytidine ⇌ CMP + IDP | cytosol | 2.7.1.48 | fig|267377.1.peg.626 | -

Genes: fig|267377.1.peg.283, fig|267377.1.peg.1104, fig|267377.1.peg.1659, fig|267377.1.peg.602, fig|267377.1.peg.869, fig|267377.1.peg.331, fig|267377.1.peg.1075, fig|267377.1.peg.626, fig|267377.1.peg.893, fig|267377.1.peg.680, fig|267377.1.peg.227, fig|267377.1.peg.268, fig|267377.1.peg.439, fig|267377.1.peg.919, fig|267377.1.peg.1034, fig|267377.1.peg.1379, fig|267377.1.peg.986, fig|267377.1.peg.1009, fig|267377.1.peg.1589, fig|267377.1.peg.1013, fig|267377.1.peg.959, fig|267377.1.peg.79, fig|267377.1.peg.1492, fig|267377.1.peg.385

Subsystem: Pyrimidine metabolism